1307428.4 (emmamglass/PATHGENN): Glyoxylate and dicarboxylate metabolism
Organism: Fusobacterium nucleatum subsp. nucleatum ChDC F316
3 reactions and 4 genes.
The model file names no subsystems; reactions are grouped by the subsystem or pathway that their identifiers have in BiGG, VMH, KEGG or MetaCyc, so a group may be only a fragment of its pathway.
Gene identifiers with a prefix, such as fnu:FN1536, appear to be sequence matches in KEGG and can belong to other species.

reaction | equation | compartment | EC | gene rule | PMID
rxn34231_c: (S)-2-Hydroxy-Acid Oxidase | Glycolate + O2 → H2O2 + Glyoxalate | cytosol | 1.1.3.15 | fnu:FN1536 or dai:Desaci_1796 | -
rxn33328_c: Nad+ Oxidoreductase | NAD + Formate → NADH + CO2 | cytosol | 1.17.1.9, 1.2.1.2 | tos:Theos_1375 | -
rxn30763_c: (3R)-3-Hydroxybutanoyl-CoA hydro-lyase | (R)-3-Hydroxybutanoyl-CoA ⇌ H2O + Crotonyl-CoA | cytosol | 4.2.1.55 | fnu:FN0816 | -